abscisic acid biosynthesis in an organism or community that the file does not name
Subsystem of Fischerella-sp-NIES-3754 (paromita98/RECONSTRUCTION-OF-GENOME-SCALE-METABOLIC-MODEL), a genome-scale metabolic model of an organism or community that the file does not name. It holds 6 reactions and 1 gene.

reaction | equation | compartment | EC | gene rule | PMID
rxn04757_c0: violaxanthin-neoxanthin isomerase (epoxide-opening) | Violaxanthin <=> Neoxanthin | cytosol | 5.3.99.9 | - | -
rxn04760_c0: violaxanthin-neoxanthin isomerase (epoxide-opening) | 9'-cis-Neoxanthin <=> 9-cis-Violaxanthin | cytosol | 5.3.99.9 | - | -
rxn04762_c0: 9-cis-Violaxanthin:9-cis-epoxycarotenoid dioxygenase | O2 + 9-cis-Violaxanthin => Xanthoxin + C25-Epoxy-apo-aldehyde | cytosol | 1.13.11.51 | NZ_AP017305_1_5511663_5510179 | -
rxn04763_c0: xanthoxin:NAD+ oxidoreductase | NAD + Xanthoxin <=> H+ + NADH + Abscisic aldehyde | cytosol | 1.1.1.288 | - | -
rxn04766_c0: abscisic-aldehyde:oxygen oxidoreductase | H2O + O2 + Abscisic aldehyde => H+ + H2O2 + (-)-ABA | cytosol | 1.2.3.14 | - | -
rxn04761_c0: 9'-cis-Neoxanthin:9-cis-epoxycarotenoid dioxygenase | O2 + 9'-cis-Neoxanthin => Xanthoxin + C25-Allenic-apo-aldehyde | cytosol | 1.13.11.51 | NZ_AP017305_1_5511663_5510179 | -